Valine, leucine and isoleucine degradation in Bifidobacteriaceae bacterium NR017
Subsystem of 2021361.5 (emmamglass/Gardnerella_Pangenome), a genome-scale metabolic model of Bifidobacteriaceae bacterium NR017. It holds 4 reactions and 3 genes.
The model file names no subsystems; reactions are grouped by the subsystem or pathway that their identifiers have in BiGG, VMH, KEGG or MetaCyc, so a group may be only a fragment of its pathway.
The model names genes by KEGG entries, such as gvh:HMPREF9231_0304. These are probably homologs, not this organism's own genes.

1. Propionyl-Coa Carboxylase (rxn20619_c), EC 6.4.1.3
   H2CO3 + ATP + Propionyl-CoA -> D-methylmalonyl-CoA + ADP + Phosphate + H+  (cytosol)
   Genes: gvh:HMPREF9231_0304 or gva:HMPREF0424_1199

2. Valine Transaminase (rxn38055_c), EC 2.6.1.42, 2.6.1.6
   2-Oxoglutarate + L-Valine <-> L-Glutamate + 3-Methyl-2-oxobutanoate  (cytosol)
   Genes: gva:HMPREF0424_0858

3. Isoleucine Transaminase (rxn38053_c), EC 2.6.1.42
   L-Isoleucine + 2-Oxoglutarate <-> 3MOP + L-Glutamate  (cytosol)
   Genes: gva:HMPREF0424_0858

4. BRANCHED-CHAINAMINOTRANSFERLEU-RXN (rxn38054_c), EC 2.6.1.42, 2.6.1.6, 2.6.1.67
   L-Leucine + 2-Oxoglutarate <-> 4MOP + L-Glutamate  (cytosol)
   Genes: gva:HMPREF0424_0858